One subsystem of MegaModel for ASV00196;seqs=148906;samples=129 from 1 members (ModelSEED/MicrobiomeNotebooks), a genome-scale metabolic model of Holdemanella biformis DSM 3989: 13 reactions and 18 genes.
The model file names no subsystems; reactions are grouped by the subsystem or pathway that their identifiers have in BiGG, VMH, KEGG or MetaCyc, so a group may be only a fragment of its pathway.

- D-Erythrose 4-phosphate + H2O + Phosphoenolpyruvate → 2-Dehydro-3-deoxy-D-arabino-heptonate 7-phosphate + phosphate in the cytosol. 3-deoxy-D-arabino-heptulosonate 7-phosphate synthetase (EC 4.1.2.15), encoded by 518637.5.peg.1215 and 518637.5.peg.1986.
- 2-Dehydro-3-deoxy-D-arabino-heptonate 7-phosphate → 3-Dehydroquinate + phosphate in the cytosol. 3-dehydroquinate synthase (EC 4.2.3.4), encoded by 518637.5.peg.669.
- 3-Dehydroquinate → 3-Dehydroshikimate + H2O in the cytosol. 3-dehydroquinate dehydratase, irreversible (EC 4.2.1.10), encoded by 518637.5.peg.940.
- 3-Dehydroshikimate + H+ + NADPH ⇌ Shikimate + NADP+ in the cytosol. shikimate dehydrogenase (EC 1.1.1.25), encoded by 518637.5.peg.945 or 518637.5.peg.950.
- ATP + Shikimate → ADP + H+ + Shikimate 5-phosphate in the cytosol. shikimate kinase (EC 2.7.1.71), encoded by 518637.5.950.peg.
- Shikimate 5-phosphate + Phosphoenolpyruvate ⇌ 5-O-(1-Carboxyvinyl)-3-phosphoshikimate + phosphate in the cytosol. 3-phosphoshikimate 1-carboxyvinyltransferase (EC 2.5.1.19), encoded by 518637.5.671_6.peg.
- 5-O-(1-Carboxyvinyl)-3-phosphoshikimate → chorismate + phosphate in the cytosol. chorismate synthase (EC 4.2.3.5), encoded by 518637.5.670_9.peg.
- chorismate → Prephenate in the cytosol. chorismate mutase (EC 5.4.99.5), encoded by 518637.5.1475_10_13.peg.
- NAD+ + Prephenate → 3-(4-hydroxyphenyl)pyruvate + CO2 + NADH in the cytosol. prephenate dehydrogenase (EC 1.3.1.12), encoded by 518637.5.672_24.peg.
- 2-Oxoglutarate + L-tyrosine ⇌ 3-(4-hydroxyphenyl)pyruvate + L-glutamate in the cytosol. Tyrosine Transaminase (EC 2.6.1.1, 2.6.1.5, 2.6.1.57, 2.6.1.9), encoded by 518637.5.1474_16_21.peg or 518637.5.1474_16_21.peg or 518637.5.1530_21.peg or 518637.5.1777_21.peg or 518637.5.2039_21.peg or 518637.5.2252_21.peg or 518637.5.52_20.peg.
- 2-Oxoglutarate + L-phenylalanine ⇌ keto-phenylpyruvate + L-glutamate in the cytosol. Phenylalanine Transaminase (EC 2.6.1.1, 2.6.1.42, 2.6.1.5, 2.6.1.57, 2.6.1.58, 2.6.1.9), encoded by 518637.5.1474_16_21.peg or 518637.5.1474_16_21.peg or 518637.5.1530_21.peg or 518637.5.1777_21.peg or 518637.5.2039_21.peg or 518637.5.2252_21.peg or 518637.5.52_20.peg.
- NADP+ + Prephenate → 3-(4-hydroxyphenyl)pyruvate + CO2 + NADPH in the cytosol. PrephenateNADP+ oxidoreductase(decarboxylating) (EC 1.3.1.13), encoded by 518637.5.peg.672.
- H+ + Prephenate → CO2 + H2O + keto-phenylpyruvate in the cytosol. prephenate dehydratase (EC 4.2.1.51), encoded by 518637.5.1475_10_13.peg.

Subsystem: Tyrosine, Tryptophan, and Phenylalanine Metabolism